iEco1339_MG1655 (laurashub/BMI206IndividualProject): Exchange and demand reactions
Organism: Escherichia coli str. K-12 substr. MG1655
1 reaction.

Boundary reactions, extracellular, leaves the system: cis-dihydrodiol derivative of phenylacetyl-CoA.